S-adenosyl-L-methionine cycle II in Phaeodactylum tricornutum
Subsystem of 16bestgem Phaeodactylum tricornutum, a genome-scale metabolic model of Phaeodactylum tricornutum. It holds 3 reactions and 4 genes.

1. adenosylhomocysteinase
   S-adenosyl-L-homocysteine + H2O -> L-homocysteine + adenosine  (cytosol)
   Genes: PHATRDRAFT_18319

2. methionine synthase
   5-methyltetrahydropteroyl tri-L-glutamate + L-homocysteine -> tetrahydropteroyl tri-L-glutamate + L-methionine  (cytosol)
   Genes: (PHATRDRAFT_28056) or (PHATRDRAFT_23399)

3. ATP:L-methione S-adenosyltransferase
   ATP + L-methionine + H2O -> S-adenosyl-L-methionine + phosphate + diphosphate  (cytosol)
   Genes: PHATRDRAFT_bd913